AGORA2 Escherichia coli 5 2239: Phenylalanine metabolism
Organism: Escherichia coli 5 2239
33 reactions and 36 genes.

1. 3-hydroxycinnamate hydroxylase, EC 1.14.13.-
   3-hydroxycinnamic acid + H+ + NADH + O2 => 2,3-dihydroxicinnamic acid + H2O + NAD+  (cytosol)
   Genes: BD27_RS03650
   MetaNetX MNXR156

2. 2,3-dihydroxycinnamate 1,2-dioxygenase, EC 1.13.11.16
   2,3-dihydroxicinnamic acid + O2 => H+ + 2-hydroxy-6-ketononatrienedioate  (cytosol)
   Genes: BD27_RS03655
   MetaNetX MNXR1547

3. 2-hydroxy-6-ketononotrienedioate hydrolase, EC 3.7.1.14
   H2O + 2-hydroxy-6-ketononatrienedioate => Fumarate + H+ + 2-Oxopent-4-enoate  (cytosol)
   Genes: BD27_RS03660
   MetaNetX MNXR79300

4. 2-oxopent-4-enoate hydratase, EC 4.2.1.80
   H2O + 2-Oxopent-4-enoate => 4-Hydroxy-2-oxopentanoate  (cytosol)
   Genes: BD27_RS03665 or WP_000160723.1
   MetaNetX MNXR69594

5. 4-hydroxy-2-oxopentanoate aldolase, EC 4.1.3.39
   4-Hydroxy-2-oxopentanoate => Acetaldehyde + Pyruvate  (cytosol)
   Genes: (WP_001013510.1 or BD27_RS03675) or (BD27_RS03675 or WP_001013510.1)
   MetaNetX MNXR2997

6. 3-(3-hydroxy-phenyl)propionate hydroxylase, EC 1.14.13.-
   3-(3-hydroxy-phenyl)propionate + H+ + NADH + O2 => 3-(2,3-Dihydroxyphenyl)propanoate + H2O + NAD+  (cytosol)
   Genes: BD27_RS03650
   MetaNetX MNXR162

7. 2,3-dihydroxypheylpropionate 1,2-dioxygenase, EC 1.13.11.16
   3-(2,3-Dihydroxyphenyl)propanoate + O2 => H+ + 2-Hydroxy-6-oxonona-2,4-diene-1,9-dioate  (cytosol)
   Genes: BD27_RS03655
   MetaNetX MNXR75896

8. 2-hydroxy-6-ketonona-2,4-dienedioic acid hydrolase, EC 3.7.1.-
   H2O + 2-Hydroxy-6-oxonona-2,4-diene-1,9-dioate => H+ + 2-Oxopent-4-enoate + Succinate  (cytosol)
   Genes: BD27_RS03660
   MetaNetX MNXR71753

9. 3-deoxy-D-arabino-heptulosonate 7-phosphate synthetase, EC 4.1.2.15
   D-Erythrose 4-phosphate + H2O + Phosphoenolpyruvate => 2-Dehydro-3-deoxy-D-arabino-heptonate 7-phosphate + phosphate  (cytosol)
   Genes: unknown gene and (BD27_RS18560 or BD27_RS13620 or BD27_RS05720) and unknown gene
   MetaNetX MNXR1486

10. 3-dehydroquinate synthase, EC 4.2.3.4
   2-Dehydro-3-deoxy-D-arabino-heptonate 7-phosphate => 3-Dehydroquinate + phosphate  (cytosol)
   Genes: WP_000439863.1 or BD27_RS22520
   MetaNetX MNXR1594

11. 3-dehydroquinate dehydratase, irreversible, EC 4.2.1.10
   3-Dehydroquinate => 3-Dehydroshikimate + H2O  (cytosol)
   Genes: BD27_RS13555
   MetaNetX MNXR55233

12. shikimate dehydrogenase, EC 1.1.1.25
   3-Dehydroshikimate + H+ + NADPH <=> NADP+ + Shikimate  (cytosol)
   Genes: BD27_RS22065 or BD27_RS13550 or WP_000451254.1 or WP_000383479.1
   MetaNetX MNXR55917

13. shikimate:NAD+ 3-oxidoreductase
   NAD+ + Shikimate <=> 3-Dehydroshikimate + H+ + NADH  (cytosol)
   Genes: WP_000383479.1

14. shikimate kinase, EC 2.7.1.71
   ATP + Shikimate => ADP + H+ + Shikimate 5-phosphate  (cytosol)
   Genes: 1005452.3.4289_1.peg
   MetaNetX MNXR4842

15. 3-phosphoshikimate 1-carboxyvinyltransferase, EC 2.5.1.19
   Phosphoenolpyruvate + Shikimate 5-phosphate <=> 5-O-(1-Carboxyvinyl)-3-phosphoshikimate + phosphate  (cytosol)
   Genes: 1005452.3.1326_6.peg
   MetaNetX MNXR4464

16. chorismate synthase, EC 4.2.3.5
   5-O-(1-Carboxyvinyl)-3-phosphoshikimate => chorismate + phosphate  (cytosol)
   Genes: 1005452.3.3225.peg
   MetaNetX MNXR1160

17. chorismate mutase, EC 5.4.99.5
   chorismate => Prephenate  (cytosol)
   Genes: 1005452.3.3491_10_13.peg or 1005452.3.3492_10_23.peg
   MetaNetX MNXR1159

18. L-arogenate aminotransferase
   L-Arogenate + 2-Oxoglutarate <=> L-glutamate + Prephenate  (cytosol)
   Genes: BD27_RS21050 or WP_001303670.1

19. Phenylalanine Transaminase, EC 2.6.1.1, 2.6.1.42, 2.6.1.5, 2.6.1.57, 2.6.1.58, 2.6.1.9
   2-Oxoglutarate + L-phenylalanine <=> L-glutamate + keto-phenylpyruvate  (cytosol)
   Genes: 1005452.3.1346_16_21.peg or 1005452.3.1346_16_21.peg or 1005452.3.2878_20.peg or 1005452.3.5097_16.peg
   Rhea 25155; KEGG R00694; MetaNetX MNXR102631

20. L-arogenate:2-oxoglutarate aminotransferase, EC 2.6.1.57
   L-Arogenate + Oxaloacetate <=> L-aspartate + Prephenate  (cytosol)
   Genes: 1005452.3.1346_16_21.peg or 1005452.3.1346_16_21.peg or 1005452.3.2878_20.peg or 1005452.3.5097_16.peg
   MetaNetX MNXR8691

21. prephenate dehydratase, EC 4.2.1.51
   H+ + Prephenate => CO2 + H2O + keto-phenylpyruvate  (cytosol)
   Genes: 1005452.3.3491_10_13.peg
   MetaNetX MNXR4404

22. L-quinate:NADP+ 3-oxidoreductase
   NADP+ + Quinate <=> 3-Dehydroquinate + H+ + NADPH  (cytosol)
   Genes: WP_000383479.1

23. Quinate:NAD+ 5-oxidoreductase
   NAD+ + Quinate <=> 3-Dehydroquinate + H+ + NADH  (cytosol)
   Genes: WP_000383479.1

24. Melilotate 3-monooxygenase, EC 1.14.13.4
   H+ + Melilotate + NADH + O2 => 3-(2,3-Dihydroxyphenyl)propanoate + H2O + NAD+  (cytosol)
   Genes: BD27_RS03650
   MetaNetX MNXR7422

25. Phenylacetate Coenzyme A Ligase, EC 6.2.1.30
   ATP + CoA + phenylacetate => AMP + phenylacetyl-CoA(4-) + Diphosphate  (cytosol)
   Rhea 20959; KEGG R02539; MetaNetX MNXR102315

26. predicted multicomponent oxygenase/reductase subunit for phenylacetic acid degradation, EC 1.14.13.149
   H2O + O2 + phenylacetyl-CoA(4-) => cis-dihydrodiol derivative of phenylacetyl-CoA  (cytosol)

27. Beta-ketoadipyl-CoA thiolase, EC 2.3.1.16
   CoA + cis-dihydrodiol derivative of phenylacetyl-CoA + H2O => Acetyl-CoA + 3-hydroxyadipyl-CoA  (cytosol)

28. L-Phenylalanine Carboxy-Lyase, EC 4.1.1.28, 4.1.1.53
   H+ + L-phenylalanine => CO2 + 2-phenylethanamine  (cytosol)
   Genes: BD27_RS26025 or WP_001005582.1
   Rhea 19720; KEGG R00699; MetaNetX MNXR102650

29. Phenylpropanoate Dioxygenase, EC 1.14.12.19
   H+ + NADH + O2 + Phenylpropanoate => cis-3-(3-carboxyethyl)-3,5-cyclohexadiene-1,2-diol + NAD+  (cytosol)
   Genes: BD27_RS18245 or BD27_RS18250 or (BD27_RS18265 and BD27_RS18255)
   MetaNetX MNXR4410

30. 2,3-dihydroxyphenylpropionate dehydrogenase, EC 1.3.1.87
   cis-3-(3-carboxyethyl)-3,5-cyclohexadiene-1,2-diol + NAD+ => 3-(2,3-Dihydroxyphenyl)propanoate + H+ + NADH  (cytosol)
   Genes: BD27_RS18260
   MetaNetX MNXR1582

31. L-Phenylalanine ammonia-lyase
   L-phenylalanine <=> trans-Cinnamate + Ammonium  (cytosol)
   Genes: WP_001301840.1 or BD27_RS28505

32. Cinnamate dioxygenase, EC 1.14.12.19, 1.14.12.-
   trans-Cinnamate + H+ + NADH + O2 => cis-3-(3-carboxyethenyl)-3,5-cyclohexadiene-1,2-diol + NAD+  (cytosol)
   Genes: BD27_RS18245 or BD27_RS18250
   MetaNetX MNXR1169

33. 2,3-dihydroxycinnamate dehydrogenase, EC 1.3.1.87
   cis-3-(3-carboxyethenyl)-3,5-cyclohexadiene-1,2-diol + NAD+ => 2,3-dihydroxicinnamic acid + H+ + NADH  (cytosol)
   Genes: BD27_RS18260
   MetaNetX MNXR1546

Genes: BD27_RS03650, 1005452.3.3491_10_13.peg, 1005452.3.3492_10_23.peg, 1005452.3.3225.peg, BD27_RS18245, BD27_RS18250, BD27_RS18560, BD27_RS13620, BD27_RS05720, BD27_RS18260, BD27_RS03655, WP_000439863.1, BD27_RS22520, BD27_RS13555, BD27_RS03660, WP_001013510.1, BD27_RS03675, BD27_RS21050, WP_001303670.1, 1005452.3.1346_16_21.peg, 1005452.3.2878_20.peg, 1005452.3.5097_16.peg, BD27_RS03665, WP_000160723.1, BD27_RS26025, WP_001005582.1, BD27_RS18265, BD27_RS18255, 1005452.3.1326_6.peg, WP_001301840.1, BD27_RS28505, WP_000383479.1, BD27_RS22065, BD27_RS13550, WP_000451254.1, 1005452.3.4289_1.peg